Chloroalkane and chloroalkene degradation in an organism or community that the file does not name
Subsystem of 1496.32583.PATRIC.KEGGprot.bhi (csbl/cdifficile_diet_interactions), a genome-scale metabolic model of an organism or community that the file does not name. It holds 7 reactions and 10 genes.
The model file names no subsystems; reactions are grouped by the subsystem or pathway that their identifiers have in BiGG, VMH, KEGG or MetaCyc, so a group may be only a fragment of its pathway.
The model names genes by KEGG entries, such as awo:Awo_c07940. These are probably homologs, not this organism's own genes.

1. Reduced Ferredoxin:Acetylene Oxidoreductase (Atp-Hydrolysing) (rxn06926_c), EC 1.18.6.1
   Ethyne + H2O + ATP + H+ + Reducedferredoxin ⇌ Ethylene + ADP + Phosphate + Oxidizedferredoxin  (cytosol)
   Genes: awo:Awo_c07940 or clj:CLJU_c23120 or tsg:HLK68_07465

2. cis-3-Chloro-2-propene-1-ol:NAD+ oxidoreductase (rxn14089_c), EC 1.1.1.1
   cis-3-Chloro-2-propene-1-ol + NAD ⇌ cis-3-Chloroallyl aldehyde + NADH + H+  (cytosol)
   Genes: toc:Toce_0214 or pdc:CDIF630_03291 or pdc:CDIF630_03250 or ttm:Tthe_0864 or cdc:CD196_0353

3. rxn06890 (rxn06890_c), EC 1.2.1.3
   H2O + cis-3-Chloroallyl aldehyde → cis-3-Chloroacrylic acid + 3 H+  (cytosol)
   Genes: cdc:CD196_2070

4. rxn03790 (rxn03790_c), EC 1.97.1.8
   PCE + H+ ⇌ TCE + Cl-  (cytosol)
   Genes: shal:SHALO_1495

5. rxn03792 (rxn03792_c), EC 1.97.1.8
   TCE + H+ ⇌ cis-1,2-Dichloroethene + Cl-  (cytosol)
   Genes: shal:SHALO_1495

6. rxn03791 (rxn03791_c), EC 1.97.1.8
   H+ + TCE ⇌ trans-1,2-Dichloroethene + Cl-  (cytosol)
   Genes: shal:SHALO_1495

7. Chloroacetaldehyde:NAD+ oxidoreductase (rxn03598_c), EC 1.2.1.-, 1.2.1.3
   2-Chloroethanal + H2O + NAD ⇌ Chloroacetic acid + NADH + 2 H+  (cytosol)
   Genes: cdc:CD196_2070

Genes: awo:Awo_c07940, clj:CLJU_c23120, tsg:HLK68_07465, toc:Toce_0214, pdc:CDIF630_03291, pdc:CDIF630_03250, ttm:Tthe_0864, cdc:CD196_0353, shal:SHALO_1495, cdc:CD196_2070